One subsystem of output_orthofinder_from_HS (PaulineGHG/aucomana), a genome-scale metabolic model of an organism or community that the file does not name: 9 reactions and 13 genes.

- β-D-fructose 1,6-bisphosphate ⇌ glycerone phosphate + D-glyceraldehyde 3-phosphate in the cytosol. fructose-bisphosphate aldolase, class II family, encoded by (c3503) or (c2623) or (c2177).
- D-sedoheptulose 1,7-bisphosphate ⇌ glycerone phosphate + D-erythrose 4-phosphate in the cytosol. fructose-bisphosphate aldolase, encoded by (c3503) or (c2623).
- D-glyceraldehyde 3-phosphate ⇌ glycerone phosphate in the cytosol. triosephosphate isomerase, encoded by c4871.
- D-erythrose 4-phosphate + D-xylulose 5-phosphate ⇌ β-D-fructofuranose 6-phosphate + D-glyceraldehyde 3-phosphate in the cytosol. transketolase, encoded by (c2990 and c4759) or (c3520).
- D-sedoheptulose 7-phosphate + D-glyceraldehyde 3-phosphate ⇌ D-ribose 5-phosphate + D-xylulose 5-phosphate in the cytosol. transketolase, encoded by (c2990 and c4759) or (c3520).
- D-ribose 5-phosphate ⇌ D-ribulose 5-phosphate in the cytosol. ribose 5-phosphate isomerase A, encoded by c3495.
- D-ribulose 5-phosphate ⇌ D-xylulose 5-phosphate in the cytosol. ribulose-phosphate 3-epimerase, encoded by c4156.
- β-D-fructose 1,6-bisphosphate + H2O → phosphate + β-D-fructofuranose 6-phosphate in the cytosol. fructose-1,6-bisphosphatase, encoded by (c0843) or (c5329) or (c4877).
- 3-phospho-D-glycerate + ATP ⇌ 3-phospho-D-glyceroyl phosphate + ADP in the cytosol. phosphoglycerate kinase, encoded by c3504.

Subsystem: Calvin-Benson-Bassham cycle